777.26 (emmamglass/PATHGENN): Fatty acid elongation
Organism: Coxiella burnetii
13 reactions and 5 genes.
The model file names no subsystems; reactions are grouped by the subsystem or pathway that their identifiers have in BiGG, VMH, KEGG or MetaCyc, so a group may be only a fragment of its pathway.
The model names genes by KEGG entries, such as cbs:COXBURSA331_A0689. These are probably homologs, not this organism's own genes.

- Butyryl-CoA + Acetyl-CoA <=> 3-Oxohexanoyl-CoA + CoA in the cytosol. Acetyl-Coa C-Acyltransferase, Putative / 3-Ketoacyl-Coa Thiolase, Putative (EC 2.3.1.16, 2.3.1.9), encoded by cbs:COXBURSA331_A0689 or cbu:CBU_0974.
- NADH + H+ + 3-Oxohexanoyl-CoA <=> NAD + (S)-Hydroxyhexanoyl-CoA in the cytosol. 3-Hydroxyacyl-Coa Dehydrogenase (C6:0) (EC 1.1.1.211, 1.1.1.35), encoded by cbu:CBU_0576.
- (S)-Hydroxyhexanoyl-CoA <=> (2E)-Hexenoyl-CoA + H2O in the cytosol. Enoyl-Coa Hydratase (C6:0) (EC 4.2.1.-, 4.2.1.17, 4.2.1.74), encoded by tmc:LMI_2021 or cbu:CBU_0576.
- H2O + Palmitoyl-CoA => CoA + H+ + Palmitate in the cytosol. Palmitoyl-Coa Deacylase (EC 3.1.2.2, 3.1.2.22), encoded by slw:BRW62_04675.
- (S)-Hydroxydecanoyl-CoA <=> (2E)-Decenoyl-CoA + H2O in the cytosol. Enoyl-Coa Hydratase (C10:0) (EC 4.2.1.17, 4.2.1.74), encoded by tmc:LMI_2021 or cbu:CBU_0576.
- 3-Oxooctanoyl-CoA + NADH + H+ <=> NAD + (S)-Hydroxyoctanoyl-CoA in the cytosol. 3-Hydroxyacyl-Coa Dehydrogenase (C8:0) (EC 1.1.1.211, 1.1.1.35), encoded by cbu:CBU_0576.
- (S)-Hydroxyoctanoyl-CoA <=> (2E)-Octenoyl-CoA + H2O in the cytosol. Enoyl-Coa Hydratase (C8:0) (EC 4.2.1.17, 4.2.1.74), encoded by tmc:LMI_2021 or cbu:CBU_0576.
- 3-Oxododecanoyl-CoA + NADH + H+ <=> NAD + (S)-3-Hydroxydodecanoyl-CoA in the cytosol. 3-Hydroxyacyl-Coa Dehydrogenase (C12:0) (EC 1.1.1.211, 1.1.1.35), encoded by cbu:CBU_0576.
- (S)-3-Hydroxydodecanoyl-CoA <=> (2E)-Dodecenoyl-CoA + H2O in the cytosol. Enoyl-Coa Hydratase (C12:0) (EC 4.2.1.17, 4.2.1.74), encoded by tmc:LMI_2021 or cbu:CBU_0576.
- 3-Oxotetradecanoyl-CoA + NADH + H+ <=> NAD + (S)-3-Hydroxytetradecanoyl-CoA in the cytosol. 3-Hydroxyacyl-Coa Dehydrogenase (C14:0) (EC 1.1.1.211, 1.1.1.35), encoded by cbu:CBU_0576.
- (S)-3-Hydroxytetradecanoyl-CoA <=> (2E)-Tetradecenoyl-CoA + H2O in the cytosol. Enoyl-Coa Hydratase (C14:0) (EC 4.2.1.17, 4.2.1.74), encoded by tmc:LMI_2021 or cbu:CBU_0576.
- 3-Oxopalmitoyl-CoA + NADH + H+ <=> NAD + (S)-3-Hydroxyhexadecanoyl-CoA in the cytosol. 3-Hydroxyacyl-Coa Dehydrogenase (C16:0) (EC 1.1.1.211, 1.1.1.35), encoded by cbu:CBU_0576.
- (S)-3-Hydroxyhexadecanoyl-CoA <=> (2E)-Hexadecenoyl-CoA + H2O in the cytosol. Enoyl-Coa Hydratase (C16:0) (EC 4.2.1.17, 4.2.1.74), encoded by tmc:LMI_2021 or cbu:CBU_0576.

Genes: cbs:COXBURSA331_A0689, cbu:CBU_0974, slw:BRW62_04675, tmc:LMI_2021, cbu:CBU_0576